One subsystem of MegaModel for ASV00001 from 2 GCFs (ModelSEED/ProjectNotebooks), a genome-scale metabolic model of an organism or community that the file does not name: 4 reactions and 3 genes.
The model file names no subsystems; reactions are grouped by the subsystem or pathway that their identifiers have in BiGG, VMH, KEGG or MetaCyc, so a group may be only a fragment of its pathway.

- adenosyl-cobyric acid + 1-Aminopropan-2-ol + ATP -> Adenosyl cobinamide + ADP + H+ + phosphate in the cytosol. adenosylcobinamide-phosphate synthase (EC 6.3.1.10), encoded by A4V09_RS05675.
- D-1-Aminopropan-2-ol O-phosphate + adenosyl-cobyric acid + ATP -> Adenosyl cobinamide phosphate + ADP + H+ + phosphate in the cytosol. adenosylcobinamide-phosphate synthase (EC 6.3.1.10), encoded by A4V09_RS05675.
- S-Adenosyl-L-methionine + cobalt-precorrin 4 -> cobalt-precorrin 5 + S-Adenosyl-L-homocysteine + H+ in the cytosol. precorrin-4 C11-methyltransferase (EC 2.1.1.133), encoded by A4V09_RS05625.
- cobalt-precorrin 8 <-> Cobyrinate in the cytosol. precorrin-8X methylmutase (EC 5.4.1.2), encoded by A4V09_RS05690.

Subsystem: Vitamins and Cofactor Biosynthesis